One subsystem of iMF721 4 April 2014 (combogenomics/SyntheticMicrobialLoop), a genome-scale metabolic model of an organism or community that the file does not name: 3 reactions and 3 genes.
The model file names no subsystems; reactions are grouped by the subsystem or pathway that their identifiers have in BiGG, VMH, KEGG or MetaCyc, so a group may be only a fragment of its pathway.

- L-Glutamate <-> D-Glutamate in the cytosol. L-Glutamate racemase (EC 5.1.1.3), encoded by PSHAa0252.
- ATP + D-Glutamate + UDP-N-acetylmuramoyl-L-alanine -> ADP + Phosphate_HO4P + H+ + UDP-N-acetylmuramoyl-L-alanyl-D-glutamate in the cytosol. UDP-N-acetylmuramoyl-L-alanine:D-glutamate ligase(ADP-forming) (EC 6.3.2.9), encoded by PSHAa2506.
- ATP + L-Alanine + UDP-MurNAc -> ADP + Phosphate_HO4P + H+ + UDP-N-acetylmuramoyl-L-alanine in the cytosol. UDP-N-acetylmuramate:L-alanine ligase (ADP-forming) (EC 6.3.2.8), encoded by PSHAa2503.

Genes: PSHAa0252, PSHAa2503, PSHAa2506

Subsystem: D-Glutamine and D-glutamate metabolism